Murein Biosynthesis in an organism or community that the file does not name
Subsystem of SRR9220767.asm1 (Gibbons-Lab/2021_microbiome_course_data), a genome-scale metabolic model of an organism or community that the file does not name. It holds 12 reactions and 9 genes.
The model file names no subsystems; reactions are grouped by the subsystem or pathway that their identifiers have in BiGG, VMH, KEGG or MetaCyc, so a group may be only a fragment of its pathway.

reaction | equation | compartment | EC | gene rule | PMID
ACNPLYS: N-Acetylneuraminate pyruvate-lyase | N-Acetyl-D-mannosamine + H2O + Phosphoenolpyruvate ⇌ N-Acetylneuraminate + Phosphate | cytosol | 2.5.1.56 | - | -
MDDCP5pp: Murein D,D-carboxypeptidase (murein5p3p) (periplasm) | H2O + Two linked disacharide pentapeptide and tripeptide murein units (uncrosslinked, middle of chain) → D-Alanine + Two linked disacharide tetrapeptide and tripeptide murein units (uncrosslinked, middle of chain) | periplasm | 3.4.16.4 | k141_36_174 or k141_5_15 | -
MPTG: Murein polymerizing transglycosylase | 2 Undecaprenyl-diphospho-N-acetylmuramoyl-(N-acetylglucosamine)-L-ala-D-glu-meso-2,6-diaminopimeloyl-D-ala-D-ala [cytosol] → 2 H+ [cytosol] + Two linked disacharide pentapeptide murein units (uncrosslinked, middle of chain) [periplasm] + 2 Undecaprenyl diphosphate [cytosol] | several | - | k141_15_54 or k141_30_61 or k141_32_12 or k141_34_135 or (k141_15_54 and k141_32_12) or (k141_32_12 and k141_34_135) or (k141_32_12 and k141_36_217) | -
MCTP1App: Murein crosslinking transpeptidase 1A:(A2pm->D-ala) (periplasm) | Two linked disacharide pentapeptide murein units (uncrosslinked, middle of chain) → D-Alanine + Two disacharide linked murein units, pentapeptide crosslinked tetrapeptide (A2pm->D-ala) (middle of chain) | periplasm | - | k141_15_204 or k141_15_54 or k141_34_135 or k141_36_217 or k141_5_74 or (k141_15_204 and k141_15_54 and k141_5_74) or (k141_15_204 and k141_34_135 and k141_5_74) | -
MDDCP1pp: Murein D,D-carboxypeptidase (murein5px4p) (periplasm) | H2O + Two disacharide linked murein units, pentapeptide crosslinked tetrapeptide (A2pm->D-ala) (middle of chain) → D-Alanine + Two disacharide linked murein units, tetrapeptide corsslinked tetrapeptide (A2pm->D-ala) (middle of chain) | periplasm | 3.4.16.4 | k141_36_174 or k141_5_15 | -
MCTP1Bpp: Murein crosslinking transpeptidase 1B:(A2pm->A2pm) (periplasm) | Two linked disacharide pentapeptide murein units (uncrosslinked, middle of chain) → D-Alanyl-D-alanine + Two disacharide linked murein units, pentapeptide corsslinked tripeptide (A2pm->A2pm) (middle of chain) | periplasm | - | k141_15_204 or k141_15_54 or k141_34_135 or k141_36_217 | -
MLDCP3App: Murein L,D-carboxypeptidase (murein5px3p) (periplasm) | H2O + Two disacharide linked murein units, pentapeptide corsslinked tripeptide (A2pm->A2pm) (middle of chain) → D-Alanyl-D-alanine + Two disacharide linked murein units, tripeptide crosslinked tripeptide (A2pm->A2pm) (middle of chain) | periplasm | 3.4.17.13 | - | -
MDDCP3pp: Murein D,D-carboxypeptidase (murein5p5p) (periplasm) | H2O + Two linked disacharide pentapeptide murein units (uncrosslinked, middle of chain) → D-Alanine + Two linked disacharide pentapeptide and tetrapeptide murein units (uncrosslinked, middle of chain) | periplasm | 3.4.16.4 | k141_36_174 or k141_5_15 | -
MDDCP4pp: Murein D,D-carboxypeptidase (murein5p4p) (periplasm) | H2O + Two linked disacharide pentapeptide and tetrapeptide murein units (uncrosslinked, middle of chain) → D-Alanine + Two linked disacharide tetrapeptide murein units (uncrosslinked, middle of chain) | periplasm | 3.4.16.4 | k141_36_174 or k141_5_15 | -
MPTG2: Murein polymerizing transglycosylase 2 (three linked units) | Two linked disacharide pentapeptide murein units (uncrosslinked, middle of chain) [periplasm] + Undecaprenyl-diphospho-N-acetylmuramoyl-(N-acetylglucosamine)-L-ala-D-glu-meso-2,6-diaminopimeloyl-D-ala-D-ala [cytosol] → H+ [cytosol] + Three linked disacharide pentapeptide murein units (uncrosslinked, middle of chain) [periplasm] + Undecaprenyl diphosphate [cytosol] | several | - | k141_15_54 or k141_32_12 or k141_34_135 or (k141_15_54 and k141_32_12) or (k141_32_12 and k141_34_135) or (k141_32_12 and k141_36_217) | -
MCTP2App: Murein crosslinking transpeptidase 1A:(A2pm->D-ala) (periplasm) | Three linked disacharide pentapeptide murein units (uncrosslinked, middle of chain) → 2 D-Alanine + Three disacharide linked murein units (pentapeptide crosslinked tetrapeptide (A2pm->D-ala) tetrapeptide corsslinked tetrapeptide (A2pm->D-ala)) (middle of chain) | periplasm | - | k141_15_204 or k141_15_54 or k141_34_135 or k141_36_217 or k141_5_74 or (k141_15_204 and k141_15_54 and k141_5_74) or (k141_15_204 and k141_34_135 and k141_5_74) | -
MDDCP2pp: Murein D,D-carboxypeptidase (murein5px4px4p) (periplasm) | H2O + Three disacharide linked murein units (pentapeptide crosslinked tetrapeptide (A2pm->D-ala) tetrapeptide corsslinked tetrapeptide (A2pm->D-ala)) (middle of chain) → D-Alanine + Three disacharide linked murein units (tetrapeptide crosslinked tetrapeptide (A2pm->D-ala) & tetrapeptide corsslinked tetrapeptide (A2pm->D-ala)) (middle of chain) | periplasm | 3.4.16.4 | k141_36_174 or k141_5_15 | -